reduced_model_S1 (LewisLabUCSD/iCHO3K): TRANSPORT, EXTRACELLULAR (part 4 of 6)
Organism: an organism or community that the file does not name
994 reactions and 219 genes.

497. Amino Acid-Polyamine-Organocation (APC) TCDB:2.A.3.8.1
   l-isoleucine [cytosol] + l-tryptophan [extracellular space] <=> l-tryptophan [cytosol] + l-isoleucine [extracellular space]
   Genes: Slc7a5

498. Amino Acid-Polyamine-Organocation (Apc) Tcdb:2.A.3.8.1
   l-isoleucine [cytosol] + l-phenylalanine [extracellular space] <=> l-phenylalanine [cytosol] + l-isoleucine [extracellular space]
   Genes: Slc7a5

499. Amino Acid-Polyamine-Organocation (APC) TCDB:2.A.3.8.1
   l-isoleucine [cytosol] + l-tyrosine [extracellular space] <=> l-tyrosine [cytosol] + l-isoleucine [extracellular space]
   Genes: Slc7a5

500. Amino Acid-Polyamine-Organocation (Apc) Tcdb:2.A.3.8.1
   l-isoleucine [cytosol] + l-leucine [extracellular space] <=> l-leucine [cytosol] + l-isoleucine [extracellular space]
   Genes: Slc7a5

501. Amino Acid-Polyamine-Organocation (APC) TCDB:2.A.3.8.1
   l-isoleucine [cytosol] + l-proline [extracellular space] <=> l-proline [cytosol] + l-isoleucine [extracellular space]
   Genes: Slc7a5 and Slc3a2

502. Amino Acid-Polyamine-Organocation (APC) TCDB:2.A.3.8.1
   l-isoleucine [cytosol] + l-valine [extracellular space] <=> l-valine [cytosol] + l-isoleucine [extracellular space]
   Genes: Slc7a5 and Slc3a2

503. Amino Acid-Polyamine-Organocation (APC) TCDB:2.A.3.8.1
   l-isoleucine [cytosol] + l-threonine [extracellular space] <=> l-threonine [cytosol] + l-isoleucine [extracellular space]
   Genes: Slc7a5 and Slc3a2

504. Amino Acid-Polyamine-Organocation (APC) TCDB:2.A.3.8.1
   l-isoleucine [cytosol] + l-homoserine [extracellular space] <=> l-homoserine [cytosol] + l-isoleucine [extracellular space]
   Genes: Slc7a5 and Slc3a2

505. Amino Acid-Polyamine-Organocation (APC) TCDB:2.A.3.8.1
   l-homoserine [cytosol] + l-serine [extracellular space] <=> l-serine [cytosol] + l-homoserine [extracellular space]
   Genes: Slc7a5

506. Amino Acid-Polyamine-Organocation (APC) TCDB:2.A.3.8.1
   l-homoserine [cytosol] + l-methionine [extracellular space] <=> l-methionine [cytosol] + l-homoserine [extracellular space]
   Genes: Slc7a5

507. Amino Acid-Polyamine-Organocation (APC) TCDB:2.A.3.8.1
   l-homoserine [cytosol] + l-tryptophan [extracellular space] <=> l-tryptophan [cytosol] + l-homoserine [extracellular space]
   Genes: Slc7a5

508. Amino Acid-Polyamine-Organocation (APC) TCDB:2.A.3.8.1
   l-homoserine [cytosol] + l-phenylalanine [extracellular space] <=> l-phenylalanine [cytosol] + l-homoserine [extracellular space]
   Genes: Slc7a5

509. Amino Acid-Polyamine-Organocation (APC) TCDB:2.A.3.8.1
   l-homoserine [cytosol] + l-tyrosine [extracellular space] <=> l-tyrosine [cytosol] + l-homoserine [extracellular space]
   Genes: Slc7a5

510. Amino Acid-Polyamine-Organocation (APC) TCDB:2.A.3.8.1
   l-homoserine [cytosol] + l-leucine [extracellular space] <=> l-leucine [cytosol] + l-homoserine [extracellular space]
   Genes: Slc7a5 and Slc3a2

511. Amino Acid-Polyamine-Organocation (APC) TCDB:2.A.3.8.1
   l-homoserine [cytosol] + l-proline [extracellular space] <=> l-proline [cytosol] + l-homoserine [extracellular space]
   Genes: Slc7a5 and Slc3a2

512. Amino Acid-Polyamine-Organocation (APC) TCDB:2.A.3.8.1
   l-homoserine [cytosol] + l-valine [extracellular space] <=> l-valine [cytosol] + l-homoserine [extracellular space]
   Genes: Slc7a5 and Slc3a2

513. Amino Acid-Polyamine-Organocation (APC) TCDB:2.A.3.8.1
   l-homoserine [cytosol] + l-threonine [extracellular space] <=> l-threonine [cytosol] + l-homoserine [extracellular space]
   Genes: Slc7a5 and Slc3a2

514. Y+LAT2 Utilized transport
   l-serine [cytosol] + sodium [extracellular space] + l-homoserine [extracellular space] => l-homoserine [cytosol] + sodium [cytosol] + l-serine [extracellular space]
   Genes: Slc7a6 and Slc3a2

515. Y+LAT2 Utilized transport
   l-homoserine [cytosol] + sodium [extracellular space] + l-serine [extracellular space] => l-serine [cytosol] + sodium [cytosol] + l-homoserine [extracellular space]
   Genes: Slc7a6 and Slc3a2

516. Y+LAT2 Utilized transport
   l-methionine [cytosol] + sodium [extracellular space] + l-homoserine [extracellular space] => l-homoserine [cytosol] + sodium [cytosol] + l-methionine [extracellular space]
   Genes: Slc7a6 and Slc3a2

517. Y+LAT2 Utilized transport
   l-homoserine [cytosol] + sodium [extracellular space] + l-methionine [extracellular space] => l-methionine [cytosol] + sodium [cytosol] + l-homoserine [extracellular space]
   Genes: Slc7a6 and Slc3a2

518. Y+LAT2 Utilized transport
   l-tryptophan [cytosol] + sodium [extracellular space] + l-homoserine [extracellular space] => l-homoserine [cytosol] + sodium [cytosol] + l-tryptophan [extracellular space]
   Genes: Slc7a6 and Slc3a2

519. Y+LAT2 Utilized transport
   l-homoserine [cytosol] + sodium [extracellular space] + l-tryptophan [extracellular space] => l-tryptophan [cytosol] + sodium [cytosol] + l-homoserine [extracellular space]
   Genes: Slc7a6 and Slc3a2

520. Y+LAT2 Utilized transport
   l-phenylalanine [cytosol] + sodium [extracellular space] + l-homoserine [extracellular space] => l-homoserine [cytosol] + sodium [cytosol] + l-phenylalanine [extracellular space]
   Genes: Slc7a6 and Slc3a2

521. Y+LAT2 Utilized transport
   l-homoserine [cytosol] + sodium [extracellular space] + l-phenylalanine [extracellular space] => l-phenylalanine [cytosol] + sodium [cytosol] + l-homoserine [extracellular space]
   Genes: Slc7a6 and Slc3a2

522. Y+LAT2 Utilized transport
   l-tyrosine [cytosol] + sodium [extracellular space] + l-homoserine [extracellular space] => l-homoserine [cytosol] + sodium [cytosol] + l-tyrosine [extracellular space]
   Genes: Slc7a6 and Slc3a2

523. Y+LAT2 Utilized transport
   l-homoserine [cytosol] + sodium [extracellular space] + l-tyrosine [extracellular space] => l-tyrosine [cytosol] + sodium [cytosol] + l-homoserine [extracellular space]
   Genes: Slc7a6 and Slc3a2

524. Y+LAT2 Utilized transport
   l-leucine [cytosol] + sodium [extracellular space] + l-homoserine [extracellular space] => l-homoserine [cytosol] + l-leucine [extracellular space] + sodium [cytosol]
   Genes: Slc7a6 and Slc3a2

525. Y+LAT2 Utilized transport
   l-homoserine [cytosol] + l-leucine [extracellular space] + sodium [extracellular space] => l-leucine [cytosol] + sodium [cytosol] + l-homoserine [extracellular space]
   Genes: Slc7a6 and Slc3a2

526. Y+LAT2 Utilized transport
   l-proline [cytosol] + sodium [extracellular space] + l-homoserine [extracellular space] => l-homoserine [cytosol] + sodium [cytosol] + l-proline [extracellular space]
   Genes: Slc7a6 and Slc3a2

527. Y+LAT2 Utilized transport
   l-homoserine [cytosol] + sodium [extracellular space] + l-proline [extracellular space] => l-proline [cytosol] + sodium [cytosol] + l-homoserine [extracellular space]
   Genes: Slc7a6 and Slc3a2

528. Y+LAT2 Utilized transport
   l-valine [cytosol] + sodium [extracellular space] + l-homoserine [extracellular space] => l-homoserine [cytosol] + sodium [cytosol] + l-valine [extracellular space]
   Genes: Slc7a6 and Slc3a2

529. Y+LAT2 Utilized transport
   l-homoserine [cytosol] + sodium [extracellular space] + l-valine [extracellular space] => l-valine [cytosol] + sodium [cytosol] + l-homoserine [extracellular space]
   Genes: Slc7a6 and Slc3a2

530. Y+LAT2 Utilized transport
   l-threonine [cytosol] + sodium [extracellular space] + l-homoserine [extracellular space] => l-homoserine [cytosol] + sodium [cytosol] + l-threonine [extracellular space]
   Genes: Slc7a6 and Slc3a2

531. Y+LAT2 Utilized transport
   l-homoserine [cytosol] + sodium [extracellular space] + l-threonine [extracellular space] => l-threonine [cytosol] + sodium [cytosol] + l-homoserine [extracellular space]
   Genes: Slc7a6 and Slc3a2

532. Y+LAT2 Utilized transport
   l-isoleucine [cytosol] + sodium [extracellular space] + l-homoserine [extracellular space] => l-homoserine [cytosol] + sodium [cytosol] + l-isoleucine [extracellular space]
   Genes: Slc7a6 and Slc3a2

533. Y+LAT2 Utilized transport
   l-homoserine [cytosol] + sodium [extracellular space] + l-isoleucine [extracellular space] => l-isoleucine [cytosol] + sodium [cytosol] + l-homoserine [extracellular space]
   Genes: Slc7a6 and Slc3a2

534. Y+LAT2 Utilized transport
   l-lysinium(1+) [cytosol] + sodium [extracellular space] + l-homoserine [extracellular space] => l-homoserine [cytosol] + sodium [cytosol] + l-lysinium(1+) [extracellular space]
   Genes: Slc7a6 and Slc3a2

535. Amino Acid-Polyamine-Organocation (APC) TCDB:2.A.3.8.15
   l-homoserine [cytosol] + l-lysinium(1+) [extracellular space] => l-lysinium(1+) [cytosol] + l-homoserine [extracellular space]
   Genes: (Slc7a6 or Slc7a9) and Slc3a2

536. Y+LAT2 Utilized transport
   ornithine [cytosol] + sodium [extracellular space] + l-homoserine [extracellular space] => ornithine [extracellular space] + l-homoserine [cytosol] + sodium [cytosol]
   Genes: Slc7a6 and Slc3a2

537. Amino Acid-Polyamine-Organocation (APC) TCDB:2.A.3.8.15
   l-homoserine [cytosol] + l-argininium(1+) [extracellular space] => l-argininium(1+) [cytosol] + l-homoserine [extracellular space]
   Genes: (Slc7a6 or Slc7a9) and Slc3a2

538. Y+LAT2 Utilized transport
   l-histidine [cytosol] + sodium [extracellular space] + l-homoserine [extracellular space] => l-homoserine [cytosol] + sodium [cytosol] + l-histidine [extracellular space]
   Genes: Slc7a6 and Slc3a2

539. Amino Acid-Polyamine-Organocation (APC) TCDB:2.A.3.8.15
   l-methionine [cytosol] + l-histidine [extracellular space] => l-histidine [cytosol] + l-methionine [extracellular space]
   Genes: (Slc7a6 or Slc7a9) and Slc3a2

540. Y+LAT2 Utilized transport
   l-histidine [cytosol] + sodium [extracellular space] + l-serine [extracellular space] => l-serine [cytosol] + sodium [cytosol] + l-histidine [extracellular space]
   Genes: Slc7a6 and Slc3a2

541. Amino Acid-Polyamine-Organocation (APC) TCDB:2.A.3.8.15
   l-tryptophan [cytosol] + l-histidine [extracellular space] => l-histidine [cytosol] + l-tryptophan [extracellular space]
   Genes: (Slc7a6 or Slc7a9) and Slc3a2

542. Y+LAT2 Utilized transport
   l-histidine [cytosol] + sodium [extracellular space] + l-methionine [extracellular space] => l-methionine [cytosol] + sodium [cytosol] + l-histidine [extracellular space]
   Genes: Slc7a6 and Slc3a2

543. Amino Acid-Polyamine-Organocation (APC) TCDB:2.A.3.8.15
   l-tyrosine [cytosol] + l-histidine [extracellular space] => l-histidine [cytosol] + l-tyrosine [extracellular space]
   Genes: (Slc7a6 or Slc7a9) and Slc3a2

544. Y+LAT2 Utilized transport
   l-histidine [cytosol] + sodium [extracellular space] + l-tryptophan [extracellular space] => l-tryptophan [cytosol] + sodium [cytosol] + l-histidine [extracellular space]
   Genes: Slc7a6 and Slc3a2

545. Amino Acid-Polyamine-Organocation (APC) TCDB:2.A.3.8.15
   l-leucine [cytosol] + l-histidine [extracellular space] => l-histidine [cytosol] + l-leucine [extracellular space]
   Genes: (Slc7a6 or Slc7a9) and Slc3a2

546. Y+LAT2 Utilized transport
   l-histidine [cytosol] + sodium [extracellular space] + l-phenylalanine [extracellular space] => l-phenylalanine [cytosol] + sodium [cytosol] + l-histidine [extracellular space]
   Genes: Slc7a6 and Slc3a2

547. Amino Acid-Polyamine-Organocation (APC) TCDB:2.A.3.8.15
   l-proline [cytosol] + l-histidine [extracellular space] => l-histidine [cytosol] + l-proline [extracellular space]
   Genes: (Slc7a6 or Slc7a9) and Slc3a2

548. Y+LAT2 Utilized transport
   l-histidine [cytosol] + sodium [extracellular space] + l-tyrosine [extracellular space] => l-tyrosine [cytosol] + sodium [cytosol] + l-histidine [extracellular space]
   Genes: Slc7a6 and Slc3a2

549. Amino Acid-Polyamine-Organocation (APC) TCDB:2.A.3.8.15
   l-valine [cytosol] + l-histidine [extracellular space] => l-histidine [cytosol] + l-valine [extracellular space]
   Genes: (Slc7a6 or Slc7a9) and Slc3a2

550. Y+LAT2 Utilized transport
   l-histidine [cytosol] + l-leucine [extracellular space] + sodium [extracellular space] => l-leucine [cytosol] + sodium [cytosol] + l-histidine [extracellular space]
   Genes: Slc7a6 and Slc3a2

551. Amino Acid-Polyamine-Organocation (APC) TCDB:2.A.3.8.15
   l-threonine [cytosol] + l-histidine [extracellular space] => l-histidine [cytosol] + l-threonine [extracellular space]
   Genes: (Slc7a6 or Slc7a9) and Slc3a2

552. Y+LAT2 Utilized transport
   l-histidine [cytosol] + sodium [extracellular space] + l-proline [extracellular space] => l-proline [cytosol] + sodium [cytosol] + l-histidine [extracellular space]
   Genes: Slc7a6 and Slc3a2

553. Amino Acid-Polyamine-Organocation (APC) TCDB:2.A.3.8.15
   l-homoserine [cytosol] + l-histidine [extracellular space] => l-histidine [cytosol] + l-homoserine [extracellular space]
   Genes: (Slc7a6 or Slc7a9) and Slc3a2

554. Y+LAT2 Utilized transport
   l-histidine [cytosol] + sodium [extracellular space] + l-valine [extracellular space] => l-valine [cytosol] + sodium [cytosol] + l-histidine [extracellular space]
   Genes: Slc7a6 and Slc3a2

555. Amino Acid-Polyamine-Organocation (APC) TCDB:2.A.3.8.15
   l-isoleucine [cytosol] + l-histidine [extracellular space] => l-histidine [cytosol] + l-isoleucine [extracellular space]
   Genes: (Slc7a6 or Slc7a9) and Slc3a2

556. Y+LAT2 Utilized transport
   l-histidine [cytosol] + sodium [extracellular space] + l-threonine [extracellular space] => l-threonine [cytosol] + sodium [cytosol] + l-histidine [extracellular space]
   Genes: Slc7a6 and Slc3a2

557. L-serine/L-threonine Na-dependent exchange (Ser-L in)
   l-threonine [cytosol] + sodium [extracellular space] + l-serine [extracellular space] => l-serine [cytosol] + sodium [cytosol] + l-threonine [extracellular space]
   Genes: Slc1a5

558. L-serine/L-threonine Na-dependent exchange (Thr-L in)
   l-serine [cytosol] + sodium [extracellular space] + l-threonine [extracellular space] => l-threonine [cytosol] + sodium [cytosol] + l-serine [extracellular space]
   Genes: Slc1a5

559. L-serine via sodium symport
   sodium [extracellular space] + l-serine [extracellular space] => l-serine [cytosol] + sodium [cytosol]
   Genes: Slc38a1 or Slc38a2 or Slc38a4

560. Amino Acid-Polyamine-Organocation (APC) TCDB:2.A.3.8.1
   l-methionine [cytosol] + l-serine [extracellular space] <=> l-serine [cytosol] + l-methionine [extracellular space]
   Genes: Slc7a5

561. L-methionine transport in via sodium symport
   sodium [extracellular space] + l-methionine [extracellular space] => l-methionine [cytosol] + sodium [cytosol]
   Genes: Slc38a1 or Slc38a2 or Slc38a4

562. Amino Acid-Polyamine-Organocation (APC) TCDB:2.A.3.8.1
   l-tryptophan [cytosol] + l-methionine [extracellular space] <=> l-methionine [cytosol] + l-tryptophan [extracellular space]
   Genes: Slc7a5

563. Amino Acid-Polyamine-Organocation (APC) TCDB:2.A.3.8.1
   l-tyrosine [cytosol] + l-methionine [extracellular space] <=> l-methionine [cytosol] + l-tyrosine [extracellular space]
   Genes: Slc7a5

564. Amino Acid-Polyamine-Organocation (APC) TCDB:2.A.3.8.1
   l-proline [cytosol] + l-methionine [extracellular space] <=> l-methionine [cytosol] + l-proline [extracellular space]
   Genes: Slc7a5

565. Amino Acid-Polyamine-Organocation (APC) TCDB:2.A.3.8.1
   l-valine [cytosol] + l-methionine [extracellular space] <=> l-methionine [cytosol] + l-valine [extracellular space]
   Genes: Slc7a5

566. Amino Acid-Polyamine-Organocation (APC) TCDB:2.A.3.8.1
   l-threonine [cytosol] + l-methionine [extracellular space] <=> l-methionine [cytosol] + l-threonine [extracellular space]
   Genes: Slc7a5

567. Y+LAT2 Utilized transport
   l-methionine [cytosol] + sodium [extracellular space] + l-serine [extracellular space] => l-serine [cytosol] + sodium [cytosol] + l-methionine [extracellular space]
   Genes: Slc7a6 and Slc3a2

568. Y+LAT2 Utilized transport
   l-serine [cytosol] + sodium [extracellular space] + l-methionine [extracellular space] => l-methionine [cytosol] + sodium [cytosol] + l-serine [extracellular space]
   Genes: Slc7a6 and Slc3a2

569. Y+LAT2 Utilized transport
   l-methionine [cytosol] + sodium [extracellular space] + l-tryptophan [extracellular space] => l-tryptophan [cytosol] + sodium [cytosol] + l-methionine [extracellular space]
   Genes: Slc7a6 and Slc3a2

570. Y+LAT2 Utilized transport
   l-tryptophan [cytosol] + sodium [extracellular space] + l-methionine [extracellular space] => l-methionine [cytosol] + sodium [cytosol] + l-tryptophan [extracellular space]
   Genes: Slc7a6 and Slc3a2

571. Y+LAT2 Utilized transport
   l-methionine [cytosol] + sodium [extracellular space] + l-phenylalanine [extracellular space] => l-phenylalanine [cytosol] + sodium [cytosol] + l-methionine [extracellular space]
   Genes: Slc7a6 and Slc3a2

572. Y+LAT2 Utilized transport
   l-phenylalanine [cytosol] + sodium [extracellular space] + l-methionine [extracellular space] => l-methionine [cytosol] + sodium [cytosol] + l-phenylalanine [extracellular space]
   Genes: Slc7a6 and Slc3a2

573. Y+LAT2 Utilized transport
   l-methionine [cytosol] + sodium [extracellular space] + l-tyrosine [extracellular space] => l-tyrosine [cytosol] + sodium [cytosol] + l-methionine [extracellular space]
   Genes: Slc7a6 and Slc3a2

574. Y+LAT2 Utilized transport
   l-tyrosine [cytosol] + sodium [extracellular space] + l-methionine [extracellular space] => l-methionine [cytosol] + sodium [cytosol] + l-tyrosine [extracellular space]
   Genes: Slc7a6 and Slc3a2

575. Y+LAT2 Utilized transport
   l-methionine [cytosol] + l-leucine [extracellular space] + sodium [extracellular space] => l-leucine [cytosol] + sodium [cytosol] + l-methionine [extracellular space]
   Genes: Slc7a6 and Slc3a2

576. transport of L-Valine by LAT1 in association with 4F2hc, across the apical surface of the memebranes and Amino Acid-Polyamine-Organocation (APC) TCDB:2.A.3.8.1
   l-leucine [cytosol] + l-valine [extracellular space] <=> l-valine [cytosol] + l-leucine [extracellular space]
   Genes: Slc7a5 and Slc3a2

577. L-leucine transport in via sodium symport
   l-leucine [extracellular space] + sodium [extracellular space] => l-leucine [cytosol] + sodium [cytosol]
   Genes: Slc38a2

578. Amino Acid-Polyamine-Organocation (APC) TCDB:2.A.3.8.1
   l-leucine [cytosol] + l-serine [extracellular space] <=> l-serine [cytosol] + l-leucine [extracellular space]
   Genes: Slc7a5

579. Amino Acid-Polyamine-Organocation (APC) TCDB:2.A.3.8.1
   l-leucine [cytosol] + l-tryptophan [extracellular space] <=> l-tryptophan [cytosol] + l-leucine [extracellular space]
   Genes: Slc7a5

580. Amino Acid-Polyamine-Organocation (Apc) Tcdb:2.A.3.8.1
   l-leucine [cytosol] + l-phenylalanine [extracellular space] <=> l-phenylalanine [cytosol] + l-leucine [extracellular space]
   Genes: Slc7a5

581. Amino Acid-Polyamine-Organocation (APC) TCDB:2.A.3.8.1
   l-leucine [cytosol] + l-tyrosine [extracellular space] <=> l-tyrosine [cytosol] + l-leucine [extracellular space]
   Genes: Slc7a5

582. Amino Acid-Polyamine-Organocation (APC) TCDB:2.A.3.8.1
   l-proline [cytosol] + l-leucine [extracellular space] <=> l-leucine [cytosol] + l-proline [extracellular space]
   Genes: Slc7a5 and Slc3a2

583. Amino Acid-Polyamine-Organocation (Apc) Tcdb:2.A.3.8.1
   l-valine [cytosol] + l-leucine [extracellular space] <=> l-leucine [cytosol] + l-valine [extracellular space]
   Genes: Slc7a5

584. Amino Acid-Polyamine-Organocation (APC) TCDB:2.A.3.8.1
   l-threonine [cytosol] + l-leucine [extracellular space] <=> l-leucine [cytosol] + l-threonine [extracellular space]
   Genes: Slc7a5 and Slc3a2

585. Y+LAT2 Utilized transport
   l-leucine [cytosol] + sodium [extracellular space] + l-serine [extracellular space] => l-serine [cytosol] + l-leucine [extracellular space] + sodium [cytosol]
   Genes: Slc7a6 and Slc3a2

586. Y+LAT2 Utilized transport
   l-serine [cytosol] + l-leucine [extracellular space] + sodium [extracellular space] => l-leucine [cytosol] + sodium [cytosol] + l-serine [extracellular space]
   Genes: Slc7a6 and Slc3a2

587. Y+LAT2 Utilized transport
   l-leucine [cytosol] + sodium [extracellular space] + l-methionine [extracellular space] => l-methionine [cytosol] + l-leucine [extracellular space] + sodium [cytosol]
   Genes: Slc7a6 and Slc3a2

588. Y+LAT2 Utilized transport
   l-tryptophan [cytosol] + l-leucine [extracellular space] + sodium [extracellular space] => l-leucine [cytosol] + sodium [cytosol] + l-tryptophan [extracellular space]
   Genes: Slc7a6 and Slc3a2

589. Y+LAT2 Utilized transport
   l-leucine [cytosol] + sodium [extracellular space] + l-tryptophan [extracellular space] => l-tryptophan [cytosol] + l-leucine [extracellular space] + sodium [cytosol]
   Genes: Slc7a6 and Slc3a2

590. Y+LAT2 Utilized transport
   l-phenylalanine [cytosol] + l-leucine [extracellular space] + sodium [extracellular space] => l-leucine [cytosol] + sodium [cytosol] + l-phenylalanine [extracellular space]
   Genes: Slc7a6 and Slc3a2

591. Y+LAT2 Utilized transport
   l-leucine [cytosol] + sodium [extracellular space] + l-phenylalanine [extracellular space] => l-phenylalanine [cytosol] + l-leucine [extracellular space] + sodium [cytosol]
   Genes: Slc7a6 and Slc3a2

592. Y+LAT2 Utilized transport
   l-tyrosine [cytosol] + l-leucine [extracellular space] + sodium [extracellular space] => l-leucine [cytosol] + sodium [cytosol] + l-tyrosine [extracellular space]
   Genes: Slc7a6 and Slc3a2

593. Y+LAT2 Utilized transport
   l-leucine [cytosol] + sodium [extracellular space] + l-tyrosine [extracellular space] => l-tyrosine [cytosol] + l-leucine [extracellular space] + sodium [cytosol]
   Genes: Slc7a6 and Slc3a2

594. Y+LAT2 Utilized transport
   l-proline [cytosol] + l-leucine [extracellular space] + sodium [extracellular space] => l-leucine [cytosol] + sodium [cytosol] + l-proline [extracellular space]
   Genes: Slc7a6 and Slc3a2

595. Y+LAT2 Utilized transport
   l-leucine [cytosol] + sodium [extracellular space] + l-proline [extracellular space] => l-proline [cytosol] + l-leucine [extracellular space] + sodium [cytosol]
   Genes: Slc7a6 and Slc3a2

596. Y+LAT2 Utilized transport
   l-valine [cytosol] + l-leucine [extracellular space] + sodium [extracellular space] => l-leucine [cytosol] + sodium [cytosol] + l-valine [extracellular space]
   Genes: Slc7a6 and Slc3a2

597. Y+LAT2 Utilized transport
   l-leucine [cytosol] + sodium [extracellular space] + l-valine [extracellular space] => l-valine [cytosol] + l-leucine [extracellular space] + sodium [cytosol]
   Genes: Slc7a6 and Slc3a2

598. Y+LAT2 Utilized transport
   l-threonine [cytosol] + l-leucine [extracellular space] + sodium [extracellular space] => l-leucine [cytosol] + sodium [cytosol] + l-threonine [extracellular space]
   Genes: Slc7a6 and Slc3a2

599. Y+LAT2 Utilized transport
   l-leucine [cytosol] + sodium [extracellular space] + l-threonine [extracellular space] => l-threonine [cytosol] + l-leucine [extracellular space] + sodium [cytosol]
   Genes: Slc7a6 and Slc3a2

600. Y+LAT2 Utilized transport
   l-isoleucine [cytosol] + l-leucine [extracellular space] + sodium [extracellular space] => l-leucine [cytosol] + sodium [cytosol] + l-isoleucine [extracellular space]
   Genes: Slc7a6 and Slc3a2

601. Y+LAT2 Utilized transport
   l-serine [cytosol] + sodium [extracellular space] + l-isoleucine [extracellular space] => l-isoleucine [cytosol] + sodium [cytosol] + l-serine [extracellular space]
   Genes: Slc7a6 and Slc3a2

602. Y+LAT2 Utilized transport
   l-isoleucine [cytosol] + sodium [extracellular space] + l-serine [extracellular space] => l-serine [cytosol] + sodium [cytosol] + l-isoleucine [extracellular space]
   Genes: Slc7a6 and Slc3a2

603. Y+LAT2 Utilized transport
   l-methionine [cytosol] + sodium [extracellular space] + l-isoleucine [extracellular space] => l-isoleucine [cytosol] + sodium [cytosol] + l-methionine [extracellular space]
   Genes: Slc7a6 and Slc3a2

604. Y+LAT2 Utilized transport
   l-isoleucine [cytosol] + sodium [extracellular space] + l-methionine [extracellular space] => l-methionine [cytosol] + sodium [cytosol] + l-isoleucine [extracellular space]
   Genes: Slc7a6 and Slc3a2

605. Y+LAT2 Utilized transport
   l-tryptophan [cytosol] + sodium [extracellular space] + l-isoleucine [extracellular space] => l-isoleucine [cytosol] + sodium [cytosol] + l-tryptophan [extracellular space]
   Genes: Slc7a6 and Slc3a2

606. Y+LAT2 Utilized transport
   l-isoleucine [cytosol] + sodium [extracellular space] + l-tryptophan [extracellular space] => l-tryptophan [cytosol] + sodium [cytosol] + l-isoleucine [extracellular space]
   Genes: Slc7a6 and Slc3a2

607. Y+LAT2 Utilized transport
   l-phenylalanine [cytosol] + sodium [extracellular space] + l-isoleucine [extracellular space] => l-isoleucine [cytosol] + sodium [cytosol] + l-phenylalanine [extracellular space]
   Genes: Slc7a6 and Slc3a2

608. Y+LAT2 Utilized transport
   l-isoleucine [cytosol] + sodium [extracellular space] + l-phenylalanine [extracellular space] => l-phenylalanine [cytosol] + sodium [cytosol] + l-isoleucine [extracellular space]
   Genes: Slc7a6 and Slc3a2

609. Y+LAT2 Utilized transport
   l-tyrosine [cytosol] + sodium [extracellular space] + l-isoleucine [extracellular space] => l-isoleucine [cytosol] + sodium [cytosol] + l-tyrosine [extracellular space]
   Genes: Slc7a6 and Slc3a2

610. Y+LAT2 Utilized transport
   l-isoleucine [cytosol] + sodium [extracellular space] + l-tyrosine [extracellular space] => l-tyrosine [cytosol] + sodium [cytosol] + l-isoleucine [extracellular space]
   Genes: Slc7a6 and Slc3a2

611. Y+LAT2 Utilized transport
   l-leucine [cytosol] + sodium [extracellular space] + l-isoleucine [extracellular space] => l-isoleucine [cytosol] + l-leucine [extracellular space] + sodium [cytosol]
   Genes: Slc7a6 and Slc3a2

612. Y+LAT2 Utilized transport
   l-isoleucine [cytosol] + sodium [extracellular space] + l-proline [extracellular space] => l-proline [cytosol] + sodium [cytosol] + l-isoleucine [extracellular space]
   Genes: Slc7a6 and Slc3a2

613. Y+LAT2 Utilized transport
   l-proline [cytosol] + sodium [extracellular space] + l-isoleucine [extracellular space] => l-isoleucine [cytosol] + sodium [cytosol] + l-proline [extracellular space]
   Genes: Slc7a6 and Slc3a2

614. Y+LAT2 Utilized transport
   l-isoleucine [cytosol] + sodium [extracellular space] + l-valine [extracellular space] => l-valine [cytosol] + sodium [cytosol] + l-isoleucine [extracellular space]
   Genes: Slc7a6 and Slc3a2

615. Y+LAT2 Utilized transport
   l-valine [cytosol] + sodium [extracellular space] + l-isoleucine [extracellular space] => l-isoleucine [cytosol] + sodium [cytosol] + l-valine [extracellular space]
   Genes: Slc7a6 and Slc3a2

616. Y+LAT2 Utilized transport
   l-isoleucine [cytosol] + sodium [extracellular space] + l-threonine [extracellular space] => l-threonine [cytosol] + sodium [cytosol] + l-isoleucine [extracellular space]
   Genes: Slc7a6 and Slc3a2

617. Y+LAT2 Utilized transport
   l-threonine [cytosol] + sodium [extracellular space] + l-isoleucine [extracellular space] => l-isoleucine [cytosol] + sodium [cytosol] + l-threonine [extracellular space]
   Genes: Slc7a6 and Slc3a2

618. Amino Acid-Polyamine-Organocation (APC) TCDB:2.A.3.8.15
   l-isoleucine [cytosol] + l-lysinium(1+) [extracellular space] => l-lysinium(1+) [cytosol] + l-isoleucine [extracellular space]
   Genes: (Slc7a6 or Slc7a9) and Slc3a2

619. Y+LAT2 Utilized transport
   l-lysinium(1+) [cytosol] + sodium [extracellular space] + l-isoleucine [extracellular space] => l-isoleucine [cytosol] + sodium [cytosol] + l-lysinium(1+) [extracellular space]
   Genes: Slc7a6 and Slc3a2

620. Amino Acid-Polyamine-Organocation (APC) TCDB:2.A.3.8.15
   l-isoleucine [cytosol] + l-argininium(1+) [extracellular space] => l-argininium(1+) [cytosol] + l-isoleucine [extracellular space]
   Genes: (Slc7a6 or Slc7a9) and Slc3a2

621. Y+LAT2 Utilized transport
   ornithine [cytosol] + sodium [extracellular space] + l-isoleucine [extracellular space] => ornithine [extracellular space] + l-isoleucine [cytosol] + sodium [cytosol]
   Genes: Slc7a6 and Slc3a2

622. Amino Acid-Polyamine-Organocation (APC) TCDB:2.A.3.8.15
   ornithine [extracellular space] + l-isoleucine [cytosol] => ornithine [cytosol] + l-isoleucine [extracellular space]
   Genes: (Slc7a6 or Slc7a9) and Slc3a2

623. Y+LAT2 Utilized transport
   l-histidine [cytosol] + sodium [extracellular space] + l-isoleucine [extracellular space] => l-isoleucine [cytosol] + sodium [cytosol] + l-histidine [extracellular space]
   Genes: Slc7a6 and Slc3a2

624. Y+LAT2 Utilized transport
   l-citrulline [cytosol] + sodium [extracellular space] + l-isoleucine [extracellular space] => l-isoleucine [cytosol] + sodium [cytosol] + l-citrulline [extracellular space]
   Genes: Slc7a6 and Slc3a2

625. Y+LAT2 Utilized transport
   ornithine [cytosol] + sodium [extracellular space] + l-serine [extracellular space] => ornithine [extracellular space] + l-serine [cytosol] + sodium [cytosol]
   Genes: Slc7a6 and Slc3a2

626. Amino Acid-Polyamine-Organocation (APC) TCDB:2.A.3.8.15
   ornithine [extracellular space] + l-serine [cytosol] => ornithine [cytosol] + l-serine [extracellular space]
   Genes: (Slc7a6 or Slc7a9) and Slc3a2

627. Y+LAT2 Utilized transport
   ornithine [cytosol] + sodium [extracellular space] + l-methionine [extracellular space] => ornithine [extracellular space] + l-methionine [cytosol] + sodium [cytosol]
   Genes: Slc7a6 and Slc3a2

628. Y+LAT2 Utilized transport
   l-methionine [cytosol] + sodium [extracellular space] + l-proline [extracellular space] => l-proline [cytosol] + sodium [cytosol] + l-methionine [extracellular space]
   Genes: Slc7a6 and Slc3a2

629. Y+LAT2 Utilized transport
   l-proline [cytosol] + sodium [extracellular space] + l-methionine [extracellular space] => l-methionine [cytosol] + sodium [cytosol] + l-proline [extracellular space]
   Genes: Slc7a6 and Slc3a2

630. Y+LAT2 Utilized transport
   l-methionine [cytosol] + sodium [extracellular space] + l-valine [extracellular space] => l-valine [cytosol] + sodium [cytosol] + l-methionine [extracellular space]
   Genes: Slc7a6 and Slc3a2

631. Y+LAT2 Utilized transport
   l-valine [cytosol] + sodium [extracellular space] + l-methionine [extracellular space] => l-methionine [cytosol] + sodium [cytosol] + l-valine [extracellular space]
   Genes: Slc7a6 and Slc3a2

632. Y+LAT2 Utilized transport
   l-methionine [cytosol] + sodium [extracellular space] + l-threonine [extracellular space] => l-threonine [cytosol] + sodium [cytosol] + l-methionine [extracellular space]
   Genes: Slc7a6 and Slc3a2

633. Y+LAT2 Utilized transport
   l-threonine [cytosol] + sodium [extracellular space] + l-methionine [extracellular space] => l-methionine [cytosol] + sodium [cytosol] + l-threonine [extracellular space]
   Genes: Slc7a6 and Slc3a2

634. Amino Acid-Polyamine-Organocation (APC) TCDB:2.A.3.8.15
   ornithine [extracellular space] + l-methionine [cytosol] => ornithine [cytosol] + l-methionine [extracellular space]
   Genes: (Slc7a6 or Slc7a9) and Slc3a2

635. Y+LAT2 Utilized transport
   ornithine [cytosol] + sodium [extracellular space] + l-tryptophan [extracellular space] => ornithine [extracellular space] + l-tryptophan [cytosol] + sodium [cytosol]
   Genes: Slc7a6 and Slc3a2

636. Amino Acid-Polyamine-Organocation (APC) TCDB:2.A.3.8.15
   ornithine [extracellular space] + l-tryptophan [cytosol] => ornithine [cytosol] + l-tryptophan [extracellular space]
   Genes: (Slc7a6 or Slc7a9) and Slc3a2

637. Y+LAT2 Utilized transport
   ornithine [cytosol] + sodium [extracellular space] + l-phenylalanine [extracellular space] => ornithine [extracellular space] + l-phenylalanine [cytosol] + sodium [cytosol]
   Genes: Slc7a6 and Slc3a2

638. Amino Acid-Polyamine-Organocation (APC) TCDB:2.A.3.8.15
   ornithine [extracellular space] + l-phenylalanine [cytosol] => ornithine [cytosol] + l-phenylalanine [extracellular space]
   Genes: (Slc7a6 or Slc7a9) and Slc3a2

639. Y+LAT2 Utilized transport
   ornithine [cytosol] + sodium [extracellular space] + l-tyrosine [extracellular space] => ornithine [extracellular space] + l-tyrosine [cytosol] + sodium [cytosol]
   Genes: Slc7a6 and Slc3a2

640. Amino Acid-Polyamine-Organocation (APC) TCDB:2.A.3.8.15
   ornithine [extracellular space] + l-tyrosine [cytosol] => ornithine [cytosol] + l-tyrosine [extracellular space]
   Genes: (Slc7a6 or Slc7a9) and Slc3a2

641. Y+LAT2 Utilized transport
   ornithine [cytosol] + sodium [extracellular space] + l-proline [extracellular space] => ornithine [extracellular space] + l-proline [cytosol] + sodium [cytosol]
   Genes: Slc7a6 and Slc3a2

642. Amino Acid-Polyamine-Organocation (APC) TCDB:2.A.3.8.15
   ornithine [extracellular space] + l-proline [cytosol] => ornithine [cytosol] + l-proline [extracellular space]
   Genes: (Slc7a6 or Slc7a9) and Slc3a2

643. Y+LAT2 Utilized transport
   ornithine [cytosol] + sodium [extracellular space] + l-valine [extracellular space] => ornithine [extracellular space] + l-valine [cytosol] + sodium [cytosol]
   Genes: Slc7a6 and Slc3a2

644. Amino Acid-Polyamine-Organocation (APC) TCDB:2.A.3.8.15
   ornithine [extracellular space] + l-valine [cytosol] => ornithine [cytosol] + l-valine [extracellular space]
   Genes: (Slc7a6 or Slc7a9) and Slc3a2

645. Y+LAT2 Utilized transport
   ornithine [cytosol] + sodium [extracellular space] + l-threonine [extracellular space] => ornithine [extracellular space] + l-threonine [cytosol] + sodium [cytosol]
   Genes: Slc7a6 and Slc3a2

646. Amino Acid-Polyamine-Organocation (APC) TCDB:2.A.3.8.15
   ornithine [extracellular space] + l-threonine [cytosol] => ornithine [cytosol] + l-threonine [extracellular space]
   Genes: (Slc7a6 or Slc7a9) and Slc3a2

647. L-threonine via sodium symport
   sodium [extracellular space] + l-threonine [extracellular space] => l-threonine [cytosol] + sodium [cytosol]
   Genes: Slc38a1 or Slc38a2 or Slc38a4

648. Amino Acid-Polyamine-Organocation (APC) TCDB:2.A.3.8.1
   l-threonine [cytosol] + l-serine [extracellular space] <=> l-serine [cytosol] + l-threonine [extracellular space]
   Genes: Slc7a5

649. Amino Acid-Polyamine-Organocation (APC) TCDB:2.A.3.8.1
   l-tryptophan [cytosol] + l-serine [extracellular space] <=> l-serine [cytosol] + l-tryptophan [extracellular space]
   Genes: Slc7a5

650. Amino Acid-Polyamine-Organocation (APC) TCDB:2.A.3.8.1
   l-tyrosine [cytosol] + l-serine [extracellular space] <=> l-serine [cytosol] + l-tyrosine [extracellular space]
   Genes: Slc7a5

651. Amino Acid-Polyamine-Organocation (APC) TCDB:2.A.3.8.1
   l-proline [cytosol] + l-serine [extracellular space] <=> l-serine [cytosol] + l-proline [extracellular space]
   Genes: Slc7a5

652. Na+/Proline-L symporter
   sodium [extracellular space] + l-proline [extracellular space] => l-proline [cytosol] + sodium [cytosol]
   Genes: Slc38a1 or Slc38a2 or Slc38a4

653. Amino Acid-Polyamine-Organocation (APC) TCDB:2.A.3.8.1
   l-proline [cytosol] + l-tryptophan [extracellular space] <=> l-tryptophan [cytosol] + l-proline [extracellular space]
   Genes: Slc7a5

654. Amino Acid-Polyamine-Organocation (APC) TCDB:2.A.3.8.1
   l-proline [cytosol] + l-phenylalanine [extracellular space] <=> l-phenylalanine [cytosol] + l-proline [extracellular space]
   Genes: Slc7a5

655. Amino Acid-Polyamine-Organocation (Apc) Tcdb:2.A.3.8.1
   l-tyrosine [cytosol] + l-phenylalanine [extracellular space] <=> l-phenylalanine [cytosol] + l-tyrosine [extracellular space]
   Genes: Slc7a5

656. Amino Acid-Polyamine-Organocation (Apc) Tcdb:2.A.3.8.1
   l-valine [cytosol] + l-phenylalanine [extracellular space] <=> l-phenylalanine [cytosol] + l-valine [extracellular space]
   Genes: Slc7a5

657. Amino Acid-Polyamine-Organocation (Apc) Tcdb:2.A.3.8.1
   l-threonine [cytosol] + l-phenylalanine [extracellular space] <=> l-phenylalanine [cytosol] + l-threonine [extracellular space]
   Genes: Slc7a5

658. Y+LAT2 Utilized transport
   l-phenylalanine [cytosol] + sodium [extracellular space] + l-serine [extracellular space] => l-serine [cytosol] + sodium [cytosol] + l-phenylalanine [extracellular space]
   Genes: Slc7a6 and Slc3a2

659. L-phenylalanine transport in via sodium symport
   sodium [extracellular space] + l-phenylalanine [extracellular space] => l-phenylalanine [cytosol] + sodium [cytosol]
   Genes: Slc38a2

660. Y+LAT2 Utilized transport
   l-phenylalanine [cytosol] + sodium [extracellular space] + l-tryptophan [extracellular space] => l-tryptophan [cytosol] + sodium [cytosol] + l-phenylalanine [extracellular space]
   Genes: Slc7a6 and Slc3a2

661. Y+LAT2 Utilized transport
   l-serine [cytosol] + sodium [extracellular space] + l-phenylalanine [extracellular space] => l-phenylalanine [cytosol] + sodium [cytosol] + l-serine [extracellular space]
   Genes: Slc7a6 and Slc3a2

662. Y+LAT2 Utilized transport
   l-phenylalanine [cytosol] + sodium [extracellular space] + l-tyrosine [extracellular space] => l-tyrosine [cytosol] + sodium [cytosol] + l-phenylalanine [extracellular space]
   Genes: Slc7a6 and Slc3a2

663. Y+LAT2 Utilized transport
   l-tryptophan [cytosol] + sodium [extracellular space] + l-phenylalanine [extracellular space] => l-phenylalanine [cytosol] + sodium [cytosol] + l-tryptophan [extracellular space]
   Genes: Slc7a6 and Slc3a2

664. Y+LAT2 Utilized transport
   l-phenylalanine [cytosol] + sodium [extracellular space] + l-proline [extracellular space] => l-proline [cytosol] + sodium [cytosol] + l-phenylalanine [extracellular space]
   Genes: Slc7a6 and Slc3a2